AGORA2 Acinetobacter baumannii AB TG2028: Valine, leucine, and isoleucine metabolism
Organism: Acinetobacter baumannii AB TG2028
36 reactions and 38 genes.

1. 3-hydroxyisobutyryl-CoA hydrolase (3HBCOAHL), EC 3.1.2.4
   (S)-3-Hydroxyisobutyryl-CoA + H2O -> 3-hydroxy-2-methylpropanoate + CoA + H+  (cytosol)
   Genes: B775_RS0109650 or B775_RS0113105

2. 3 hydroxyisobutyrate dehydrogenase (HIBD), EC 1.1.1.31
   3-hydroxy-2-methylpropanoate + NAD+ -> 2-methyl-3-oxopropanoate + H+ + NADH  (cytosol)
   Genes: B775_RS0109670 or (B775_RS0106470 or B775_RS0103055 or B775_RS0104650 or B775_RS0102720)

3. methylmalonate-semialdehyde dehydrogenase (MMSAD1), EC 1.2.1.27
   2-methyl-3-oxopropanoate + CoA + NAD+ -> CO2 + NADH + Propanoyl-CoA  (cytosol)
   Genes: B775_RS0116265 or B775_RS0109675

4. acyl-CoA dehydrogenase (Isobutiryl-CoA) (ACOADH2), EC 1.3.8.1
   2 isobutyryl-CoA(4-) + O2 -> 2 2-Methylprop-2-enoyl-CoA + 2 H2O  (cytosol)
   Genes: B775_RS0114395 or B775_RS0109660 or B775_RS0103060

5. 2-Methylpropanoyl-coa[c]:(acceptor) 2,3-oxidoreductase (IBCOAMPO), EC 1.3.8.1, 1.3.8.7, 1.3.99.12
   FAD + isobutyryl-CoA(4-) <-> 2-Methylprop-2-enoyl-CoA + FADH2  (cytosol)
   Genes: B775_RS0112845

6. dihydroxy-acid dehydratase (2,3-dihydroxy-3-methylbutanoate) (DHAD1), EC 4.2.1.9
   (R)-2,3-Dihydroxy-3-methylbutanoate -> 3-methyl-2-oxobutanoate + H2O  (cytosol)
   Genes: 1221278.3.1268.peg

7. 3-methyl-2-oxobutanoate synthase (3MOBS), EC 2.3.3.13, 4.1.3.12
   3-Carboxy-3-hydroxy-4-methylpentanoate + CoA + H+ <-> 3-methyl-2-oxobutanoate + Acetyl-CoA + H2O  (cytosol)
   Genes: 1221278.3.784.peg

8. Valine Transaminase (VALTA), EC 2.6.1.42, 2.6.1.6
   2-Oxoglutarate + L-valine <-> 3-methyl-2-oxobutanoate + L-glutamate  (cytosol)
   Genes: 1221278.3.561_18.peg

9. Isoleucine Transaminase (ILETA), EC 2.6.1.42
   2-Oxoglutarate + L-isoleucine <-> 3-methyl-2-oxopentanoate + L-glutamate  (cytosol)
   Genes: 1221278.3.561_18.peg

10. 2-oxoisovalerate dehydrogenase (acylating; 3-methyl-2-oxopentanoate) (OIVD3), EC 1.2.1.25
   3-methyl-2-oxopentanoate + CoA + NAD+ -> 2-methylbutanoyl-CoA(4-) + CO2 + NADH  (cytosol)

11. (S)-2-methylbutanoyl-coa[c]:acceptor 2,3-oxidoreductase (2MECOAOX), EC 1.3.8.1, 1.3.8.7, 1.3.99.12
   2-methylbutanoyl-CoA(4-) + FAD <-> 2-methylcrotonoyl-CoA(4-) + FADH2  (cytosol)
   Genes: B775_RS0112845

12. (S)-2-methylbutanoyl-CoA:oxygen 2,3-oxidoreductase (ACOAD20), EC 1.3.8.1
   2 2-methylbutanoyl-CoA(4-) + O2 -> 2 2-methylcrotonoyl-CoA(4-) + 2 H2O  (cytosol)
   Genes: (B775_RS0111520 or B775_RS0116750 or B775_RS0114820 or B775_RS0116465 or B775_RS0101250 or B775_RS0107755) or (B775_RS0109660 or B775_RS0103060 or B775_RS0114395)

13. Leucine Transaminase (LEUTA), EC 2.6.1.42, 2.6.1.6, 2.6.1.67
   2-Oxoglutarate + L-leucine <-> 4-methyl-2-oxopentanoate + L-glutamate  (cytosol)
   Genes: 1221278.3.561_18.peg

14. 2-oxoisovalerate dehydrogenase (acylating; 4-methyl-2-oxopentaoate) (OIVD1r), EC 1.2.1.25
   4-methyl-2-oxopentanoate + CoA + NAD+ <-> CO2 + Isovaleryl-CoA + NADH  (cytosol)

15. 3-Methylbutanoyl-CoA:(acceptor) 2,3-oxidoreductase (ACOAD8), EC 1.3.8.4
   FAD + Isovaleryl-CoA <-> 3-methylbut-2-enoyl-CoA(4-) + FADH2  (cytosol)

16. Methylcrotonyl-CoA carboxylase (MCCCr), EC 6.4.1.4
   3-methylbut-2-enoyl-CoA(4-) + ATP + Bicarbonate <-> trans-3-methylglutaconyl-CoA(5-) + ADP + H+ + phosphate  (cytosol)

17. (S)-3-Hydroxy-3-methylglutaryl-CoA hydro-lyase (MGCOAH), EC 4.2.1.18
   Hydroxymethylglutaryl-CoA <-> trans-3-methylglutaconyl-CoA(5-) + H2O  (cytosol)

18. (2R,3S)-3-methylmalate:NAD+ oxidoreductase (IPMD2)
   D-erythro-3-Methylmalate + NAD+ -> 2-Oxobutanoate + CO2 + NADH  (cytosol)
   Genes: 1221278.3.1751.peg

19. (S)-2-Aceto-2-hydroxybutanoate pyruvate-lyase (carboxylating) (ACHBPL), EC 2.2.1.6
   2-Oxobutanoate + Hydroxy ethyl Thiamin diphosphate <-> (S)-2-Aceto-2-hydroxybutanoate + Thiamine diphosphate  (cytosol)
   Genes: 1221278.3.2143_6.peg or 1221278.3.2144_7.peg

20. (S)-2-Aceto-2-hydroxybutanoate isomerase (2AHBUTI), EC 1.1.1.86, 5.4.99.3
   (S)-2-Aceto-2-hydroxybutanoate <-> (R)-3-Hydroxy-3-methyl-2-oxopentanoate  (cytosol)
   Genes: B775_RS0111115

21. (R)-2,3-Dihydroxy-3-methylpentanoate:NADP+ oxidoreductase (23DHMPO), EC 1.1.1.86
   (R)-2,3-Dihydroxy-3-methylpentanoate + NADP+ <-> (R)-3-Hydroxy-3-methyl-2-oxopentanoate + H+ + NADPH  (cytosol)
   Genes: B775_RS0111115

22. ketol-acid reductoisomerase (2-Acetolactate) (KARA2), EC 1.1.1.86
   (S)-2-Aceto-2-hydroxybutanoate + H+ + NADPH <-> (R)-2,3-Dihydroxy-3-methylpentanoate + NADP+  (cytosol)
   Genes: 1221278.3.2145.peg

23. Dihydroxy-acid dehydratase (2,3-dihydroxy-3-methylpentanoate) (DHAD2), EC 4.2.1.9
   (R)-2,3-Dihydroxy-3-methylpentanoate -> 3-methyl-2-oxopentanoate + H2O  (cytosol)
   Genes: 1221278.3.1268.peg

24. pyruvatethiamin diphosphate acetaldehydetransferase (ACLS_a), EC 2.2.1.6
   H+ + Pyruvate + Thiamine diphosphate -> CO2 + Hydroxy ethyl Thiamin diphosphate  (cytosol)
   Genes: B775_RS0115950 or (B775_RS0111110 and B775_RS0111105) or B775_RS0112385

25. 2-Acetolactate pyruvate-lyase (carboxylating) (ACLS_b), EC 2.2.1.6
   (S)-2-Acetolactate + Thiamine diphosphate <-> Hydroxy ethyl Thiamin diphosphate + Pyruvate  (cytosol)
   Genes: 1221278.3.2143_6.peg or 1221278.3.2144_7.peg

26. Lipoamide synthase (LPAMS), EC 1.2.4.1
   S-Acetyldihydrolipoamide + Thiamine diphosphate -> Hydroxy ethyl Thiamin diphosphate + lipoamide  (cytosol)
   Genes: B775_RS0112385

27. 3-isopropylmalate dehydrogenase (EC 1.1.1.85) (IPMDr)
   3-Carboxy-2-hydroxy-4-methylpentanoate + NAD+ <-> 3-Carboxy-4-methyl-2-oxopentanoate + H+ + NADH  (cytosol)
   Genes: 1221278.3.1751.peg

28. 2-Oxo-4-methyl-3-carboxypentanoate decarboxylation (OMCDC), EC 1.1.1.85
   3-Carboxy-4-methyl-2-oxopentanoate + H+ -> 4-methyl-2-oxopentanoate + CO2  (cytosol)

29. 3-isopropylmalate dehydratase (IPPMIa), EC 4.2.1.33
   3-Carboxy-2-hydroxy-4-methylpentanoate <-> 2-Isopropylmaleate + H2O  (cytosol)
   Genes: 1221278.3.1748_15.peg or 1221278.3.1749_16.peg

30. 2-isopropylmalate hydratase (IPPMIb), EC 4.2.1.33
   2-Isopropylmaleate + H2O <-> 3-Carboxy-3-hydroxy-4-methylpentanoate  (cytosol)
   Genes: 1221278.3.1748_15.peg or 1221278.3.1749_16.peg

31. ketol-acid reductoisomerase (2,3-dihydroxy-3-methylbutanoate) (KARA1), EC 1.1.1.86
   (R)-2,3-Dihydroxy-3-methylbutanoate + NADP+ <-> (S)-2-Acetolactate + H+ + NADPH  (cytosol)
   Genes: 1221278.3.2145.peg

32. (S)-2-Acetolactate isomerase (ALACI), EC 5.4.99.3, 1.1.1.86
   (S)-2-Acetolactate <-> 2-Oxo-3-hydroxyisovalerate  (cytosol)
   Genes: 1221278.3.2145.peg

33. ketol-acid reductoisomerase (2,3-dihydroxy-3-methylbutanoate) (KARA3), EC 1.1.1.86
   (R)-2,3-Dihydroxy-3-methylbutanoate + NADP+ <-> 2-Oxo-3-hydroxyisovalerate + H+ + NADPH  (cytosol)
   Genes: 1221278.3.2145.peg

34. 2-Methylacetyl-CoA thiolase (MACCOAT), EC 2.3.1.16
   2-methylacetoacetyl-CoA(4-) + CoA -> Acetyl-CoA + Propanoyl-CoA  (cytosol)
   Genes: B775_RS0109605 or B775_RS0102670 or B775_RS0103320 or B775_RS0102715 or B775_RS0104655

35. methylmalonate-semialdehyde dehydrogenase (malonic semialdehyde) (MMSAD3), EC 1.2.1.27
   CoA + 3-oxopropanoate + NAD+ -> Acetyl-CoA + CO2 + NADH  (cytosol)
   Genes: B775_RS0116265 or B775_RS0109675

36. 3-oxoacid CoA-transferase (Succinyl-CoA: acetoacetate) (OCOAT1), EC 2.8.3.5
   Acetoacetate + Succinyl-CoA -> Acetoacetyl-CoA + Succinate  (cytosol)